One subsystem of m9-EX_glc__D_e10.0-EX_thr__L_e6.67Context_Model (extrevaro/e-merlin), a genome-scale metabolic model of Escherichia coli str. K-12 substr. MG1655: 5 reactions and 9 genes.
The model file names no subsystems; reactions are grouped by the subsystem or pathway that their identifiers have in BiGG, VMH, KEGG or MetaCyc, so a group may be only a fragment of its pathway.

reaction | equation | compartment | EC | gene rule | PMID
Glutaminase | L-Glutamine + H2O => L-Glutamate + Ammonium | periplasm | 1.4.1.13, 1.4.7.1, 3.5.1.2 | ansB | -
Glutamine synthetase | ATP C10H12N5O13P3 + L-Glutamate + Ammonium => ADP C10H12N5O10P2 + L-Glutamine + H+ + Phosphate | cytosol | 6.3.1.2 | puuA or glnA | -
Glutaminase | L-Glutamine + H2O => L-Glutamate + Ammonium | cytosol | 1.4.1.13, 1.4.7.1, 3.5.1.2 | glsA or glsB or pabB | -
Glutamate Decarboxylase | L-Glutamate + H+ => 4-Aminobutanoate + CO2 | cytosol | 4.1.1.15 | gadB or gadA | -
Glutamate dehydrogenase (NADP) | L-Glutamate + H2O + Nicotinamide adenine dinucleotide phosphate <=> 2-Oxoglutarate + H+ + Nicotinamide adenine dinucleotide phosphate - reduced + Ammonium | cytosol | 1.4.1.13, 1.4.1.3, 1.4.1.4 | gdhA | -

Genes: puuA, glnA, gadB, gadA, gdhA, glsA, glsB, pabB, ansB

Subsystem: Glutamate metabolism